Transport, extracellular in Mus musculus (part 29 of 37)
Subsystem of Pre-synaptic neuron GSMM (SchroederLabWSU/ecMMU1868-TPS), a genome-scale metabolic model of Mus musculus. It holds 6163 reactions and 291 genes.

- 11Z,14Z,17Z-Eicosatrienoic Acid [extracellular] + 0.135406 prot_Q542H7 [cytoplasm] => 11Z,14Z,17Z-Eicosatrienoic Acid [cytoplasm]. HMR 0380, encoded by Fabp4.
- 11Z,14Z,17Z-Eicosatrienoic Acid [extracellular] + 0.174345 prot_Q9DAK4 [cytoplasm] => 11Z,14Z,17Z-Eicosatrienoic Acid [cytoplasm]. HMR 0380, encoded by Fabp12.
- 11Z,14Z,17Z-Eicosatrienoic Acid [extracellular] + 0.0187322 prot_A0A0A6YXB9 [cytoplasm] => 11Z,14Z,17Z-Eicosatrienoic Acid [cytoplasm]. HMR 0380, encoded by Fabp9.
- 11Z,14Z,17Z-Eicosatrienoic Acid [extracellular] + 9.773 prot_Q5EBJ0 [cytoplasm] => 11Z,14Z,17Z-Eicosatrienoic Acid [cytoplasm]. HMR 0380, encoded by Fabp3.
- 11Z,14Z,17Z-Eicosatrienoic Acid [extracellular] + 7.75784 prot_Q3TN26 [cytoplasm] => 11Z,14Z,17Z-Eicosatrienoic Acid [cytoplasm]. HMR 0380, encoded by Slc27a1.
- 11Z,14Z,17Z-Eicosatrienoic Acid [extracellular] + 0.587276 prot_A0A0G2JFB7 [cytoplasm] => 11Z,14Z,17Z-Eicosatrienoic Acid [cytoplasm]. HMR 0380, encoded by Cd36.
- 11Z,14Z,17Z-Eicosatrienoic Acid [extracellular] + 16.6213 prot_O88561 [cytoplasm] => 11Z,14Z,17Z-Eicosatrienoic Acid [cytoplasm]. HMR 0380, encoded by Slc27a3.
- 11Z,14Z,17Z-Eicosatrienoic Acid [extracellular] + 0.00382459 prot_P55050 [cytoplasm] => 11Z,14Z,17Z-Eicosatrienoic Acid [cytoplasm]. HMR 0380, encoded by Fabp2.
- 11Z,14Z,17Z-Eicosatrienoic Acid [extracellular] + 0.183721 prot_P12710 [cytoplasm] => 11Z,14Z,17Z-Eicosatrienoic Acid [cytoplasm]. HMR 0380, encoded by Fabp1.
- 11Z,14Z,17Z-Eicosatrienoic Acid [extracellular] + 4.8095 prot_E9Q0H6 [cytoplasm] => 11Z,14Z,17Z-Eicosatrienoic Acid [cytoplasm]. HMR 0380, encoded by Fabp7.
- 11Z,14Z,17Z-Eicosatrienoic Acid [extracellular] + 17.3416 prot_Q3TLH6 [cytoplasm] => 11Z,14Z,17Z-Eicosatrienoic Acid [cytoplasm]. HMR 0380, encoded by Fabp5.
- 13Z,16Z,19Z-Docosatrienoic Acid [extracellular] + 0.575842 prot_E9Q9W4 [cytoplasm] => 13Z,16Z,19Z-Docosatrienoic Acid [cytoplasm]. HMR 0384, encoded by Slc27a6.
- 13Z,16Z,19Z-Docosatrienoic Acid [cytoplasm] + Adenosine Triphosphate [cytoplasm] + Water [cytoplasm] + 33.733 prot_Q8BPY1 [cytoplasm] => 13Z,16Z,19Z-Docosatrienoic Acid [extracellular] + Adenosine Diphosphate [cytoplasm] + Proton [cytoplasm] + Orthophosphate [cytoplasm]. HMR 0387, encoded by Abca1.
- 13Z,16Z,19Z-Docosatrienoic Acid [extracellular] + 0.609744 prot_Q91VE0 [cytoplasm] => 13Z,16Z,19Z-Docosatrienoic Acid [cytoplasm]. HMR 0384, encoded by Slc27a4.
- 13Z,16Z,19Z-Docosatrienoic Acid [extracellular] + 5.27101 prot_P51162 [cytoplasm] => 13Z,16Z,19Z-Docosatrienoic Acid [cytoplasm]. HMR 0384, encoded by Fabp6.
- 13Z,16Z,19Z-Docosatrienoic Acid [extracellular] + 0.153302 prot_Q542H7 [cytoplasm] => 13Z,16Z,19Z-Docosatrienoic Acid [cytoplasm]. HMR 0384, encoded by Fabp4.
- 13Z,16Z,19Z-Docosatrienoic Acid [extracellular] + 0.183337 prot_Q9DAK4 [cytoplasm] => 13Z,16Z,19Z-Docosatrienoic Acid [cytoplasm]. HMR 0384, encoded by Fabp12.
- 13Z,16Z,19Z-Docosatrienoic Acid [extracellular] + 0.020277 prot_A0A0A6YXB9 [cytoplasm] => 13Z,16Z,19Z-Docosatrienoic Acid [cytoplasm]. HMR 0384, encoded by Fabp9.
- 13Z,16Z,19Z-Docosatrienoic Acid [extracellular] + 12.1931 prot_Q5EBJ0 [cytoplasm] => 13Z,16Z,19Z-Docosatrienoic Acid [cytoplasm]. HMR 0384, encoded by Fabp3.
- 13Z,16Z,19Z-Docosatrienoic Acid [extracellular] + 9.0054 prot_Q3TN26 [cytoplasm] => 13Z,16Z,19Z-Docosatrienoic Acid [cytoplasm]. HMR 0384, encoded by Slc27a1.
- 13Z,16Z,19Z-Docosatrienoic Acid [extracellular] + 0.623452 prot_A0A0G2JFB7 [cytoplasm] => 13Z,16Z,19Z-Docosatrienoic Acid [cytoplasm]. HMR 0384, encoded by Cd36.
- 13Z,16Z,19Z-Docosatrienoic Acid [extracellular] + 17.1894 prot_O88561 [cytoplasm] => 13Z,16Z,19Z-Docosatrienoic Acid [cytoplasm]. HMR 0384, encoded by Slc27a3.
- 13Z,16Z,19Z-Docosatrienoic Acid [extracellular] + 0.00414666 prot_P55050 [cytoplasm] => 13Z,16Z,19Z-Docosatrienoic Acid [cytoplasm]. HMR 0384, encoded by Fabp2.
- 13Z,16Z,19Z-Docosatrienoic Acid [extracellular] + 0.193197 prot_P12710 [cytoplasm] => 13Z,16Z,19Z-Docosatrienoic Acid [cytoplasm]. HMR 0384, encoded by Fabp1.
- 13Z,16Z,19Z-Docosatrienoic Acid [extracellular] + 6.80369 prot_E9Q0H6 [cytoplasm] => 13Z,16Z,19Z-Docosatrienoic Acid [cytoplasm]. HMR 0384, encoded by Fabp7.
- 13Z,16Z,19Z-Docosatrienoic Acid [extracellular] + 16.0359 prot_Q3TLH6 [cytoplasm] => 13Z,16Z,19Z-Docosatrienoic Acid [cytoplasm]. HMR 0384, encoded by Fabp5.
- 10Z,13Z,16Z,19Z-Docosatetraenoic Acid [extracellular] + 0.346399 prot_E9Q9W4 [cytoplasm] => 10Z,13Z,16Z,19Z-Docosatetraenoic Acid [cytoplasm]. HMR 0388, encoded by Slc27a6.
- 10Z,13Z,16Z,19Z-Docosatetraenoic Acid [cytoplasm] + Adenosine Triphosphate [cytoplasm] + Water [cytoplasm] + 22.7529 prot_Q8BPY1 [cytoplasm] => 10Z,13Z,16Z,19Z-Docosatetraenoic Acid [extracellular] + Adenosine Diphosphate [cytoplasm] + Proton [cytoplasm] + Orthophosphate [cytoplasm]. HMR 0391, encoded by Abca1.
- 10Z,13Z,16Z,19Z-Docosatetraenoic Acid [extracellular] + 0.341257 prot_Q91VE0 [cytoplasm] => 10Z,13Z,16Z,19Z-Docosatetraenoic Acid [cytoplasm]. HMR 0388, encoded by Slc27a4.
- 10Z,13Z,16Z,19Z-Docosatetraenoic Acid [extracellular] + 2.78914 prot_P51162 [cytoplasm] => 10Z,13Z,16Z,19Z-Docosatetraenoic Acid [cytoplasm]. HMR 0388, encoded by Fabp6.
- 10Z,13Z,16Z,19Z-Docosatetraenoic Acid [extracellular] + 0.0850025 prot_Q542H7 [cytoplasm] => 10Z,13Z,16Z,19Z-Docosatetraenoic Acid [cytoplasm]. HMR 0388, encoded by Fabp4.
- 10Z,13Z,16Z,19Z-Docosatetraenoic Acid [extracellular] + 0.128507 prot_Q9DAK4 [cytoplasm] => 10Z,13Z,16Z,19Z-Docosatetraenoic Acid [cytoplasm]. HMR 0388, encoded by Fabp12.
- 10Z,13Z,16Z,19Z-Docosatetraenoic Acid [extracellular] + 0.0127909 prot_A0A0A6YXB9 [cytoplasm] => 10Z,13Z,16Z,19Z-Docosatetraenoic Acid [cytoplasm]. HMR 0388, encoded by Fabp9.
- 10Z,13Z,16Z,19Z-Docosatetraenoic Acid [extracellular] + 2.28346 prot_Q5EBJ0 [cytoplasm] => 10Z,13Z,16Z,19Z-Docosatetraenoic Acid [cytoplasm]. HMR 0388, encoded by Fabp3.
- 10Z,13Z,16Z,19Z-Docosatetraenoic Acid [extracellular] + 3.59531 prot_Q3TN26 [cytoplasm] => 10Z,13Z,16Z,19Z-Docosatetraenoic Acid [cytoplasm]. HMR 0388, encoded by Slc27a1.
- 10Z,13Z,16Z,19Z-Docosatetraenoic Acid [extracellular] + 0.414515 prot_A0A0G2JFB7 [cytoplasm] => 10Z,13Z,16Z,19Z-Docosatetraenoic Acid [cytoplasm]. HMR 0388, encoded by Cd36.
- 10Z,13Z,16Z,19Z-Docosatetraenoic Acid [extracellular] + 12.4703 prot_O88561 [cytoplasm] => 10Z,13Z,16Z,19Z-Docosatetraenoic Acid [cytoplasm]. HMR 0388, encoded by Slc27a3.
- 10Z,13Z,16Z,19Z-Docosatetraenoic Acid [extracellular] + 0.00257774 prot_P55050 [cytoplasm] => 10Z,13Z,16Z,19Z-Docosatetraenoic Acid [cytoplasm]. HMR 0388, encoded by Fabp2.
- 10Z,13Z,16Z,19Z-Docosatetraenoic Acid [extracellular] + 0.135419 prot_P12710 [cytoplasm] => 10Z,13Z,16Z,19Z-Docosatetraenoic Acid [cytoplasm]. HMR 0388, encoded by Fabp1.
- 10Z,13Z,16Z,19Z-Docosatetraenoic Acid [extracellular] + 2.04319 prot_E9Q0H6 [cytoplasm] => 10Z,13Z,16Z,19Z-Docosatetraenoic Acid [cytoplasm]. HMR 0388, encoded by Fabp7.
- 10Z,13Z,16Z,19Z-Docosatetraenoic Acid [extracellular] + 18.9771 prot_Q3TLH6 [cytoplasm] => 10Z,13Z,16Z,19Z-Docosatetraenoic Acid [cytoplasm]. HMR 0388, encoded by Fabp5.
- 12Z,15Z,18Z,21Z-Tetracosatetraenoic Acid [extracellular] + 0.38213 prot_E9Q9W4 [cytoplasm] => 12Z,15Z,18Z,21Z-Tetracosatetraenoic Acid [cytoplasm]. HMR 0392, encoded by Slc27a6.
- 12Z,15Z,18Z,21Z-Tetracosatetraenoic Acid [cytoplasm] + Adenosine Triphosphate [cytoplasm] + Water [cytoplasm] + 24.6673 prot_Q8BPY1 [cytoplasm] => 12Z,15Z,18Z,21Z-Tetracosatetraenoic Acid [extracellular] + Adenosine Diphosphate [cytoplasm] + Proton [cytoplasm] + Orthophosphate [cytoplasm]. HMR 0395, encoded by Abca1.
- 12Z,15Z,18Z,21Z-Tetracosatetraenoic Acid [extracellular] + 0.389264 prot_Q91VE0 [cytoplasm] => 12Z,15Z,18Z,21Z-Tetracosatetraenoic Acid [cytoplasm]. HMR 0392, encoded by Slc27a4.
- 12Z,15Z,18Z,21Z-Tetracosatetraenoic Acid [extracellular] + 3.08841 prot_P51162 [cytoplasm] => 12Z,15Z,18Z,21Z-Tetracosatetraenoic Acid [cytoplasm]. HMR 0392, encoded by Fabp6.
- 12Z,15Z,18Z,21Z-Tetracosatetraenoic Acid [extracellular] + 0.097736 prot_Q542H7 [cytoplasm] => 12Z,15Z,18Z,21Z-Tetracosatetraenoic Acid [cytoplasm]. HMR 0392, encoded by Fabp4.
- 12Z,15Z,18Z,21Z-Tetracosatetraenoic Acid [extracellular] + 0.138513 prot_Q9DAK4 [cytoplasm] => 12Z,15Z,18Z,21Z-Tetracosatetraenoic Acid [cytoplasm]. HMR 0392, encoded by Fabp12.
- 12Z,15Z,18Z,21Z-Tetracosatetraenoic Acid [extracellular] + 0.0142657 prot_A0A0A6YXB9 [cytoplasm] => 12Z,15Z,18Z,21Z-Tetracosatetraenoic Acid [cytoplasm]. HMR 0392, encoded by Fabp9.
- 12Z,15Z,18Z,21Z-Tetracosatetraenoic Acid [extracellular] + 3.61213 prot_Q5EBJ0 [cytoplasm] => 12Z,15Z,18Z,21Z-Tetracosatetraenoic Acid [cytoplasm]. HMR 0392, encoded by Fabp3.
- 12Z,15Z,18Z,21Z-Tetracosatetraenoic Acid [extracellular] + 4.65388 prot_Q3TN26 [cytoplasm] => 12Z,15Z,18Z,21Z-Tetracosatetraenoic Acid [cytoplasm]. HMR 0392, encoded by Slc27a1.
- 12Z,15Z,18Z,21Z-Tetracosatetraenoic Acid [extracellular] + 0.447316 prot_A0A0G2JFB7 [cytoplasm] => 12Z,15Z,18Z,21Z-Tetracosatetraenoic Acid [cytoplasm]. HMR 0392, encoded by Cd36.
- 12Z,15Z,18Z,21Z-Tetracosatetraenoic Acid [extracellular] + 13.8047 prot_O88561 [cytoplasm] => 12Z,15Z,18Z,21Z-Tetracosatetraenoic Acid [cytoplasm]. HMR 0392, encoded by Slc27a3.
- 12Z,15Z,18Z,21Z-Tetracosatetraenoic Acid [extracellular] + 0.00289305 prot_P55050 [cytoplasm] => 12Z,15Z,18Z,21Z-Tetracosatetraenoic Acid [cytoplasm]. HMR 0392, encoded by Fabp2.
- 12Z,15Z,18Z,21Z-Tetracosatetraenoic Acid [extracellular] + 0.145963 prot_P12710 [cytoplasm] => 12Z,15Z,18Z,21Z-Tetracosatetraenoic Acid [cytoplasm]. HMR 0392, encoded by Fabp1.
- 12Z,15Z,18Z,21Z-Tetracosatetraenoic Acid [extracellular] + 2.41866 prot_E9Q0H6 [cytoplasm] => 12Z,15Z,18Z,21Z-Tetracosatetraenoic Acid [cytoplasm]. HMR 0392, encoded by Fabp7.
- 12Z,15Z,18Z,21Z-Tetracosatetraenoic Acid [extracellular] + 19.8226 prot_Q3TLH6 [cytoplasm] => 12Z,15Z,18Z,21Z-Tetracosatetraenoic Acid [cytoplasm]. HMR 0392, encoded by Fabp5.
- Adenosine Triphosphate [cytoplasm] + Water [cytoplasm] + 21.6383 prot_Q8BPY1 [cytoplasm] + 9Z,12Z,15Z,18Z-Tetracosatetraenoic Acid [cytoplasm] => Adenosine Diphosphate [cytoplasm] + Proton [cytoplasm] + Orthophosphate [cytoplasm] + 9Z,12Z,15Z,18Z-Tetracosatetraenoic Acid [extracellular]. HMR 0419, encoded by Abca1.
- 9Z,12Z,15Z,18Z-Tetracosatetraenoic Acid [extracellular] => 9Z,12Z,15Z,18Z-Tetracosatetraenoic Acid [cytoplasm]. Fatty acid transport via diffusion, no gene assigned.
- 9Z,12Z,15Z,18Z-Tetracosatetraenoic Acid [cytoplasm] => 9Z,12Z,15Z,18Z-Tetracosatetraenoic Acid [extracellular]. Fatty acid transport via diffusion (reversible), no gene assigned.
- Adenosine Triphosphate [cytoplasm] + Water [cytoplasm] + 17.612 prot_Q8BPY1 [cytoplasm] + 6Z,9Z,12Z,15Z,18Z-Tetracosapentaenoic Acid [cytoplasm] => Adenosine Diphosphate [cytoplasm] + Proton [cytoplasm] + Orthophosphate [cytoplasm] + 6Z,9Z,12Z,15Z,18Z-Tetracosapentaenoic Acid [extracellular]. HMR 0423, encoded by Abca1.
- 6Z,9Z,12Z,15Z,18Z-Tetracosapentaenoic Acid [extracellular] => 6Z,9Z,12Z,15Z,18Z-Tetracosapentaenoic Acid [cytoplasm]. Fatty acid transport via diffusion, no gene assigned.
- 6Z,9Z,12Z,15Z,18Z-Tetracosapentaenoic Acid [cytoplasm] => 6Z,9Z,12Z,15Z,18Z-Tetracosapentaenoic Acid [extracellular]. Fatty acid transport via diffusion (reversible), no gene assigned.
- 11Z,14Z-Eicosadienoic Acid [extracellular] + 0.864397 prot_E9Q9W4 [cytoplasm] => 11Z,14Z-Eicosadienoic Acid [cytoplasm]. HMR 0428, encoded by Slc27a6.
- 11Z,14Z-Eicosadienoic Acid [cytoplasm] + Adenosine Triphosphate [cytoplasm] + Water [cytoplasm] + 42.5499 prot_Q8BPY1 [cytoplasm] => 11Z,14Z-Eicosadienoic Acid [extracellular] + Adenosine Diphosphate [cytoplasm] + Proton [cytoplasm] + Orthophosphate [cytoplasm]. HMR 0431, encoded by Abca1.
- 11Z,14Z-Eicosadienoic Acid [extracellular] + 1.10045 prot_Q91VE0 [cytoplasm] => 11Z,14Z-Eicosadienoic Acid [cytoplasm]. HMR 0428, encoded by Slc27a4.
- 11Z,14Z-Eicosadienoic Acid [extracellular] + 10.2992 prot_P51162 [cytoplasm] => 11Z,14Z-Eicosadienoic Acid [cytoplasm]. HMR 0428, encoded by Fabp6.
- 11Z,14Z-Eicosadienoic Acid [extracellular] + 0.257473 prot_Q542H7 [cytoplasm] => 11Z,14Z-Eicosadienoic Acid [cytoplasm]. HMR 0428, encoded by Fabp4.
- 11Z,14Z-Eicosadienoic Acid [extracellular] + 0.22271 prot_Q9DAK4 [cytoplasm] => 11Z,14Z-Eicosadienoic Acid [cytoplasm]. HMR 0428, encoded by Fabp12.
- 11Z,14Z-Eicosadienoic Acid [extracellular] + 0.0303715 prot_A0A0A6YXB9 [cytoplasm] => 11Z,14Z-Eicosadienoic Acid [cytoplasm]. HMR 0428, encoded by Fabp9.
- 11Z,14Z-Eicosadienoic Acid [extracellular] + 21.5292 prot_Q5EBJ0 [cytoplasm] => 11Z,14Z-Eicosadienoic Acid [cytoplasm]. HMR 0428, encoded by Fabp3.
- 11Z,14Z-Eicosadienoic Acid [extracellular] + 26.4009 prot_Q3TN26 [cytoplasm] => 11Z,14Z-Eicosadienoic Acid [cytoplasm]. HMR 0428, encoded by Slc27a1.
- 11Z,14Z-Eicosadienoic Acid [extracellular] + 0.985028 prot_A0A0G2JFB7 [cytoplasm] => 11Z,14Z-Eicosadienoic Acid [cytoplasm]. HMR 0428, encoded by Cd36.
- 11Z,14Z-Eicosadienoic Acid [extracellular] + 14.4359 prot_O88561 [cytoplasm] => 11Z,14Z-Eicosadienoic Acid [cytoplasm]. HMR 0428, encoded by Slc27a3.
- 11Z,14Z-Eicosadienoic Acid [extracellular] + 0.00679392 prot_P55050 [cytoplasm] => 11Z,14Z-Eicosadienoic Acid [cytoplasm]. HMR 0428, encoded by Fabp2.
- 11Z,14Z-Eicosadienoic Acid [extracellular] + 0.249667 prot_P12710 [cytoplasm] => 11Z,14Z-Eicosadienoic Acid [cytoplasm]. HMR 0428, encoded by Fabp1.
- 11Z,14Z-Eicosadienoic Acid [extracellular] + 15.0306 prot_E9Q0H6 [cytoplasm] => 11Z,14Z-Eicosadienoic Acid [cytoplasm]. HMR 0428, encoded by Fabp7.
- 11Z,14Z-Eicosadienoic Acid [extracellular] + 14.3519 prot_Q3TLH6 [cytoplasm] => 11Z,14Z-Eicosadienoic Acid [cytoplasm]. HMR 0428, encoded by Fabp5.
- 13Z,16Z-Docosadienoic Acid [extracellular] + 0.924271 prot_E9Q9W4 [cytoplasm] => 13Z,16Z-Docosadienoic Acid [cytoplasm]. HMR 0432, encoded by Slc27a6.
- 13Z,16Z-Docosadienoic Acid [cytoplasm] + Adenosine Triphosphate [cytoplasm] + Water [cytoplasm] + 41.5922 prot_Q8BPY1 [cytoplasm] => 13Z,16Z-Docosadienoic Acid [extracellular] + Adenosine Diphosphate [cytoplasm] + Proton [cytoplasm] + Orthophosphate [cytoplasm]. HMR 0435, encoded by Abca1.
- 13Z,16Z-Docosadienoic Acid [extracellular] + 1.18721 prot_Q91VE0 [cytoplasm] => 13Z,16Z-Docosadienoic Acid [cytoplasm]. HMR 0432, encoded by Slc27a4.
- 13Z,16Z-Docosadienoic Acid [extracellular] + 10.8198 prot_P51162 [cytoplasm] => 13Z,16Z-Docosadienoic Acid [cytoplasm]. HMR 0432, encoded by Fabp6.
- 13Z,16Z-Docosadienoic Acid [extracellular] + 0.286079 prot_Q542H7 [cytoplasm] => 13Z,16Z-Docosadienoic Acid [cytoplasm]. HMR 0432, encoded by Fabp4.
- 13Z,16Z-Docosadienoic Acid [extracellular] + 0.228523 prot_Q9DAK4 [cytoplasm] => 13Z,16Z-Docosadienoic Acid [cytoplasm]. HMR 0432, encoded by Fabp12.
- 13Z,16Z-Docosadienoic Acid [extracellular] + 0.0325625 prot_A0A0A6YXB9 [cytoplasm] => 13Z,16Z-Docosadienoic Acid [cytoplasm]. HMR 0432, encoded by Fabp9.
- 13Z,16Z-Docosadienoic Acid [extracellular] + 21.2076 prot_Q5EBJ0 [cytoplasm] => 13Z,16Z-Docosadienoic Acid [cytoplasm]. HMR 0432, encoded by Fabp3.
- 13Z,16Z-Docosadienoic Acid [extracellular] + 31.9744 prot_Q3TN26 [cytoplasm] => 13Z,16Z-Docosadienoic Acid [cytoplasm]. HMR 0432, encoded by Slc27a1.
- 13Z,16Z-Docosadienoic Acid [extracellular] + 1.04857 prot_A0A0G2JFB7 [cytoplasm] => 13Z,16Z-Docosadienoic Acid [cytoplasm]. HMR 0432, encoded by Cd36.
- 13Z,16Z-Docosadienoic Acid [extracellular] + 14.0672 prot_O88561 [cytoplasm] => 13Z,16Z-Docosadienoic Acid [cytoplasm]. HMR 0432, encoded by Slc27a3.
- 13Z,16Z-Docosadienoic Acid [extracellular] + 0.00726455 prot_P55050 [cytoplasm] => 13Z,16Z-Docosadienoic Acid [cytoplasm]. HMR 0432, encoded by Fabp2.
- 13Z,16Z-Docosadienoic Acid [extracellular] + 0.267221 prot_P12710 [cytoplasm] => 13Z,16Z-Docosadienoic Acid [cytoplasm]. HMR 0432, encoded by Fabp1.
- 13Z,16Z-Docosadienoic Acid [extracellular] + 14.9991 prot_E9Q0H6 [cytoplasm] => 13Z,16Z-Docosadienoic Acid [cytoplasm]. HMR 0432, encoded by Fabp7.
- 13Z,16Z-Docosadienoic Acid [extracellular] + 14.124 prot_Q3TLH6 [cytoplasm] => 13Z,16Z-Docosadienoic Acid [cytoplasm]. HMR 0432, encoded by Fabp5.
- 10Z,13Z,16Z-Docosatriynoic Acid [extracellular] + 0.559638 prot_E9Q9W4 [cytoplasm] => 10Z,13Z,16Z-Docosatriynoic Acid [cytoplasm]. HMR 0436, encoded by Slc27a6.
- 10Z,13Z,16Z-Docosatriynoic Acid [cytoplasm] + Adenosine Triphosphate [cytoplasm] + Water [cytoplasm] + 4.99827 prot_Q8BPY1 [cytoplasm] => 10Z,13Z,16Z-Docosatriynoic Acid [extracellular] + Adenosine Diphosphate [cytoplasm] + Proton [cytoplasm] + Orthophosphate [cytoplasm]. HMR 0439, encoded by Abca1.
- 10Z,13Z,16Z-Docosatriynoic Acid [extracellular] + 0.576596 prot_Q91VE0 [cytoplasm] => 10Z,13Z,16Z-Docosatriynoic Acid [cytoplasm]. HMR 0436, encoded by Slc27a4.
- 10Z,13Z,16Z-Docosatriynoic Acid [extracellular] + 0.115496 prot_P51162 [cytoplasm] => 10Z,13Z,16Z-Docosatriynoic Acid [cytoplasm]. HMR 0436, encoded by Fabp6.
- 10Z,13Z,16Z-Docosatriynoic Acid [extracellular] + 0.116804 prot_Q542H7 [cytoplasm] => 10Z,13Z,16Z-Docosatriynoic Acid [cytoplasm]. HMR 0436, encoded by Fabp4.
- 10Z,13Z,16Z-Docosatriynoic Acid [extracellular] + 0.117665 prot_Q9DAK4 [cytoplasm] => 10Z,13Z,16Z-Docosatriynoic Acid [cytoplasm]. HMR 0436, encoded by Fabp12.
- 10Z,13Z,16Z-Docosatriynoic Acid [extracellular] + 0.098163 prot_A0A0A6YXB9 [cytoplasm] => 10Z,13Z,16Z-Docosatriynoic Acid [cytoplasm]. HMR 0436, encoded by Fabp9.
- 10Z,13Z,16Z-Docosatriynoic Acid [extracellular] + 0.118151 prot_Q5EBJ0 [cytoplasm] => 10Z,13Z,16Z-Docosatriynoic Acid [cytoplasm]. HMR 0436, encoded by Fabp3.
- 10Z,13Z,16Z-Docosatriynoic Acid [extracellular] + 0.553403 prot_Q3TN26 [cytoplasm] => 10Z,13Z,16Z-Docosatriynoic Acid [cytoplasm]. HMR 0436, encoded by Slc27a1.
- 10Z,13Z,16Z-Docosatriynoic Acid [extracellular] + 0.125175 prot_A0A0G2JFB7 [cytoplasm] => 10Z,13Z,16Z-Docosatriynoic Acid [cytoplasm]. HMR 0436, encoded by Cd36.
- 10Z,13Z,16Z-Docosatriynoic Acid [extracellular] + 0.581747 prot_O88561 [cytoplasm] => 10Z,13Z,16Z-Docosatriynoic Acid [cytoplasm]. HMR 0436, encoded by Slc27a3.
- 10Z,13Z,16Z-Docosatriynoic Acid [extracellular] + 0.120599 prot_P55050 [cytoplasm] => 10Z,13Z,16Z-Docosatriynoic Acid [cytoplasm]. HMR 0436, encoded by Fabp2.
- 10Z,13Z,16Z-Docosatriynoic Acid [extracellular] + 0.113583 prot_P12710 [cytoplasm] => 10Z,13Z,16Z-Docosatriynoic Acid [cytoplasm]. HMR 0436, encoded by Fabp1.
- 10Z,13Z,16Z-Docosatriynoic Acid [extracellular] + 0.16437 prot_E9Q0H6 [cytoplasm] => 10Z,13Z,16Z-Docosatriynoic Acid [cytoplasm]. HMR 0436, encoded by Fabp7.
- 10Z,13Z,16Z-Docosatriynoic Acid [extracellular] + 0.11493 prot_Q3TLH6 [cytoplasm] => 10Z,13Z,16Z-Docosatriynoic Acid [cytoplasm]. HMR 0436, encoded by Fabp5.
- Adenosine Triphosphate [cytoplasm] + Water [cytoplasm] + Phosphatidylethanolamine [cytoplasm] => Adenosine Diphosphate [cytoplasm] + Proton [cytoplasm] + Phosphatidylethanolamine [extracellular] + Orthophosphate [cytoplasm]. HMR 0469, no gene assigned.
- Adenosine Triphosphate [cytoplasm] + Water [cytoplasm] + Phosphatidylethanolamine [extracellular] + 17.0782 prot_E9Q4J5 [cytoplasm] => Adenosine Diphosphate [cytoplasm] + Proton [cytoplasm] + Phosphatidylethanolamine [cytoplasm] + Orthophosphate [cytoplasm]. Phosphatidylethanolamine flippase, encoded by Atp8a1.
- Phosphatidylethanolamine [cytoplasm] => Phosphatidylethanolamine [extracellular]. Phosphatidylethanolamine Transport (reversible), no gene assigned.
- Adenosine Triphosphate [cytoplasm] + Water [cytoplasm] + Phosphatidylethanolamine [extracellular] + 28.5048 prot_A0A140LHF0 [cytoplasm] => Adenosine Diphosphate [cytoplasm] + Proton [cytoplasm] + Phosphatidylethanolamine [cytoplasm] + Orthophosphate [cytoplasm]. Phosphatidylethanolamine flippase, encoded by Atp10a.
- Adenosine Triphosphate [cytoplasm] + Water [cytoplasm] + Phosphatidylethanolamine [extracellular] + 5.65575 prot_Q3TN75 [cytoplasm] => Adenosine Diphosphate [cytoplasm] + Proton [cytoplasm] + Phosphatidylethanolamine [cytoplasm] + Orthophosphate [cytoplasm]. Phosphatidylethanolamine flippase, encoded by Abcb4.
- Phosphatidylethanolamine [extracellular] => Phosphatidylethanolamine [cytoplasm]. Phosphatidylethanolamine Transport, no gene assigned.
- Iinosine-5'-Triphosphate [cytoplasm] => Iinosine-5'-Triphosphate [extracellular]. HMR 7898, no gene assigned.
- Iinosine-5'-Triphosphate [extracellular] => Iinosine-5'-Triphosphate [cytoplasm]. HMR 7898 (reversible), no gene assigned.
- Deoxyinosine-5'-Triphosphate [cytoplasm] => Deoxyinosine-5'-Triphosphate [extracellular]. HMR 7900, no gene assigned.
- Deoxyinosine-5'-Triphosphate [extracellular] => Deoxyinosine-5'-Triphosphate [cytoplasm]. HMR 7900 (reversible), no gene assigned.
- Dihydroneopterin [cytoplasm] => Dihydroneopterin [extracellular]. HMR 7906, no gene assigned.
- Dihydroneopterin [extracellular] => Dihydroneopterin [cytoplasm]. HMR 7906 (reversible), no gene assigned.
- Peptidyl-L-Lysine [cytoplasm] => Peptidyl-L-Lysine [extracellular]. HMR 8023, no gene assigned.
- Peptidyl-L-Lysine [extracellular] => Peptidyl-L-Lysine [cytoplasm]. HMR 8023 (reversible), no gene assigned.
- Hydroxy Nifedipine [cytoplasm] => Hydroxy Nifedipine [extracellular]. HMR 8056, no gene assigned.
- Hydroxy Nifedipine [extracellular] => Hydroxy Nifedipine [cytoplasm]. HMR 8056 (reversible), no gene assigned.
- Chitin [cytoplasm] => Chitin [extracellular]. HMR 8374, no gene assigned.
- Chitin [extracellular] => Chitin [cytoplasm]. HMR 8374 (reversible), no gene assigned.
- Maltodecaose [cytoplasm] => Maltodecaose [extracellular]. HMR 8567, no gene assigned.
- Maltodecaose [extracellular] => Maltodecaose [cytoplasm]. HMR 8567 (reversible), no gene assigned.
- Itaconic Acid [cytoplasm] => Itaconic Acid [extracellular]. HMR 9175, no gene assigned.
- Itaconic Acid [extracellular] => Itaconic Acid [cytoplasm]. HMR 9175 (reversible), no gene assigned.
- D-Ornithine [cytoplasm] => D-Ornithine [extracellular]. HMR 9180, no gene assigned.
- D-Ornithine [extracellular] => D-Ornithine [cytoplasm]. HMR 9180 (reversible), no gene assigned.
- Proton [extracellular] + D-Ornithine [cytoplasm] => Proton [cytoplasm] + D-Ornithine [extracellular]. Transport of Ornithine, Extracellular Space, no gene assigned.
- Proton [cytoplasm] + D-Ornithine [extracellular] => Proton [extracellular] + D-Ornithine [cytoplasm]. Transport of Ornithine, Extracellular Space (reversible), no gene assigned.
- Adenosine-5'-Diphosphate-D-Mannose [cytoplasm] => Adenosine-5'-Diphosphate-D-Mannose [extracellular]. HMR 9184, no gene assigned.
- Adenosine-5'-Diphosphate-D-Mannose [extracellular] => Adenosine-5'-Diphosphate-D-Mannose [cytoplasm]. HMR 9184 (reversible), no gene assigned.
- D-Ribulose [cytoplasm] => D-Ribulose [extracellular]. HMR 9185, no gene assigned.
- D-Ribulose [extracellular] => D-Ribulose [cytoplasm]. HMR 9185 (reversible), no gene assigned.
- D-Glucose 1,6-Bisphosphate [cytoplasm] => D-Glucose 1,6-Bisphosphate [extracellular]. HMR 9187, no gene assigned.
- D-Glucose 1,6-Bisphosphate [extracellular] => D-Glucose 1,6-Bisphosphate [cytoplasm]. HMR 9187 (reversible), no gene assigned.
- Hyodesoxycholic Acid [cytoplasm] => Hyodesoxycholic Acid [extracellular]. HMR 9188, no gene assigned.
- Hyodesoxycholic Acid [extracellular] => Hyodesoxycholic Acid [cytoplasm]. HMR 9188 (reversible), no gene assigned.
- Hyodesoxycholic Acid [cytoplasm] => Hyodesoxycholic Acid [endoplasmic_reticulum]. Bile salt transport (hyodeoxycholic acid), no gene assigned.
- Hyodesoxycholic Acid [endoplasmic_reticulum] => Hyodesoxycholic Acid [cytoplasm]. Bile salt transport (hyodeoxycholic acid) (reversible), no gene assigned.
- Glycodeoxycholic Acid [cytoplasm] => Glycodeoxycholic Acid [extracellular]. HMR 9189, no gene assigned.
- Glycodeoxycholic Acid [extracellular] => Glycodeoxycholic Acid [cytoplasm]. HMR 9189 (reversible), no gene assigned.
- Guanidine [cytoplasm] + 621.767 prot_A0A3B2W7B3 [cytoplasm] => Guanidine [extracellular]. HMR 9581, encoded by Slc22a3.
- Guanidine [extracellular] + 621.767 prot_A0A3B2W7B3 [cytoplasm] => Guanidine [cytoplasm]. HMR 9581 (reversible), encoded by Slc22a3.
- Guanidine [cytoplasm] + 369.444 prot_A0A3B2WB35 [cytoplasm] => Guanidine [extracellular]. HMR 9581, encoded by Slc22a1.
- Guanidine [extracellular] + 369.444 prot_A0A3B2WB35 [cytoplasm] => Guanidine [cytoplasm]. HMR 9581 (reversible), encoded by Slc22a1.
- Guanidine [extracellular] + Proton [extracellular] + 41.9573 prot_Q8K0H1 [cytoplasm] => Guanidine [cytoplasm] + Proton [cytoplasm]. HMR 9582, encoded by Slc47a1.
- Guanidine [extracellular] + Proton [extracellular] + 93.2298 prot_Q3V050 [cytoplasm] => Guanidine [cytoplasm] + Proton [cytoplasm]. HMR 9582, encoded by Slc47a2.
- Metformin [cytoplasm] + 116.049 prot_O70577 [cytoplasm] => Metformin [extracellular]. HMR 9583, encoded by Slc22a2.
- Metformin [extracellular] + 116.049 prot_O70577 [cytoplasm] => Metformin [cytoplasm]. HMR 9583 (reversible), encoded by Slc22a2.
- Metformin [cytoplasm] + 337.445 prot_A0A3B2WB35 [cytoplasm] => Metformin [extracellular]. HMR 9583, encoded by Slc22a1.
- Metformin [extracellular] + 337.445 prot_A0A3B2WB35 [cytoplasm] => Metformin [cytoplasm]. HMR 9583 (reversible), encoded by Slc22a1.
- Metformin [extracellular] + Proton [extracellular] + 31.7677 prot_Q8K0H1 [cytoplasm] => Metformin [cytoplasm] + Proton [cytoplasm]. HMR 9584, encoded by Slc47a1.
- Metformin [extracellular] + Proton [extracellular] + 0.163481 prot_Q3V050 [cytoplasm] => Metformin [cytoplasm] + Proton [cytoplasm]. HMR 9584, encoded by Slc47a2.
- Sodium [extracellular] + 4.22997 prot_Q9ES88 [cytoplasm] + Succinate [extracellular] => Sodium [cytoplasm] + Succinate [cytoplasm]. HMR 9610, encoded by Slc13a2.
- 2 Sodium [cytoplasm] + 4.22997 prot_Q9ES88 [cytoplasm] + Succinate [cytoplasm] => 2 Sodium [extracellular] + Succinate [extracellular]. Succinate transport via sodium symport (reversible), encoded by Slc13a2.
- 2 Sodium [extracellular] + 4.22997 prot_Q9ES88 [cytoplasm] + Succinate [extracellular] => 2 Sodium [cytoplasm] + Succinate [cytoplasm]. Succinate transport via sodium symport, encoded by Slc13a2.
- 3 Sodium [extracellular] + 13.2038 prot_Q91Y63 [cytoplasm] + Succinate [extracellular] => 3 Sodium [cytoplasm] + Succinate [cytoplasm]. Succinate transport via sodium symport, encoded by Slc13a3.
- Glycophosphatidylinositol (Gpi) Signal Sequence (C-Terminal Peptide) [cytoplasm] => Glycophosphatidylinositol (Gpi) Signal Sequence (C-Terminal Peptide) [extracellular]. HMR 9635, no gene assigned.
- Glycophosphatidylinositol (Gpi) Signal Sequence (C-Terminal Peptide) [extracellular] => Glycophosphatidylinositol (Gpi) Signal Sequence (C-Terminal Peptide) [cytoplasm]. HMR 9635 (reversible), no gene assigned.
- 4-Aminobutanal [cytoplasm] => 4-Aminobutanal [extracellular]. HMR 9638, no gene assigned.
- 4-Aminobutanal [extracellular] => 4-Aminobutanal [cytoplasm]. HMR 9638 (reversible), no gene assigned.
- Alloxan [cytoplasm] => Alloxan [extracellular]. HMR 9639, no gene assigned.
- Alloxan [extracellular] => Alloxan [cytoplasm]. HMR 9639 (reversible), no gene assigned.
- Galactosyl Glucosyl Ceramide [cytoplasm] => Galactosyl Glucosyl Ceramide [extracellular]. HMR 9640, no gene assigned.
- Galactosyl Glucosyl Ceramide [extracellular] => Galactosyl Glucosyl Ceramide [cytoplasm]. HMR 9640 (reversible), no gene assigned.
- Adenosine-5'-Diphosphate-D-Ribose 2-Phosphate [cytoplasm] => Adenosine-5'-Diphosphate-D-Ribose 2-Phosphate [extracellular]. HMR 9642, no gene assigned.
- Adenosine-5'-Diphosphate-D-Ribose 2-Phosphate [extracellular] => Adenosine-5'-Diphosphate-D-Ribose 2-Phosphate [cytoplasm]. HMR 9642 (reversible), no gene assigned.
- (Gal)4 (Glc)1 (GlcNAc)3 (LFuc)2 (Cer)1 [cytoplasm] => (Gal)4 (Glc)1 (GlcNAc)3 (LFuc)2 (Cer)1 [extracellular]. HMR 9644, no gene assigned.
- (Gal)4 (Glc)1 (GlcNAc)3 (LFuc)2 (Cer)1 [extracellular] => (Gal)4 (Glc)1 (GlcNAc)3 (LFuc)2 (Cer)1 [cytoplasm]. HMR 9644 (reversible), no gene assigned.
- V3(Neuac)2-Gb5Cer ((Gal)3 (GalNAc)1 (Glc)1 (Neu5Ac)2 (Cer)1) [cytoplasm] => V3(Neuac)2-Gb5Cer ((Gal)3 (GalNAc)1 (Glc)1 (Neu5Ac)2 (Cer)1) [extracellular]. HMR 9647, no gene assigned.
- V3(Neuac)2-Gb5Cer ((Gal)3 (GalNAc)1 (Glc)1 (Neu5Ac)2 (Cer)1) [extracellular] => V3(Neuac)2-Gb5Cer ((Gal)3 (GalNAc)1 (Glc)1 (Neu5Ac)2 (Cer)1) [cytoplasm]. HMR 9647 (reversible), no gene assigned.
- ((N-Acetyl-D-Glucosaminyl)5-(Alpha-D-Mannosyl)2-Beta-D-Mannosyl-Diacetylchitobiosyl)-L-Asparagine (Protein) [cytoplasm] => ((N-Acetyl-D-Glucosaminyl)5-(Alpha-D-Mannosyl)2-Beta-D-Mannosyl-Diacetylchitobiosyl)-L-Asparagine (Protein) [extracellular]. HMR 9648, no gene assigned.
- ((N-Acetyl-D-Glucosaminyl)5-(Alpha-D-Mannosyl)2-Beta-D-Mannosyl-Diacetylchitobiosyl)-L-Asparagine (Protein) [extracellular] => ((N-Acetyl-D-Glucosaminyl)5-(Alpha-D-Mannosyl)2-Beta-D-Mannosyl-Diacetylchitobiosyl)-L-Asparagine (Protein) [cytoplasm]. HMR 9648 (reversible), no gene assigned.
- 4 Hydroxy Retinoic Acid [cytoplasm] => 4 Hydroxy Retinoic Acid [extracellular]. HMR 9656, no gene assigned.
- 4 Hydroxy Retinoic Acid [extracellular] => 4 Hydroxy Retinoic Acid [cytoplasm]. HMR 9656 (reversible), no gene assigned.
- 2-Keto-3-Deoxy-D-Glycero-D-Galactononic Acid [cytoplasm] => 2-Keto-3-Deoxy-D-Glycero-D-Galactononic Acid [extracellular]. HMR 9657, no gene assigned.
- 2-Keto-3-Deoxy-D-Glycero-D-Galactononic Acid [extracellular] => 2-Keto-3-Deoxy-D-Glycero-D-Galactononic Acid [cytoplasm]. HMR 9657 (reversible), no gene assigned.
- M3Gacpail Prot Heparan Sulfate [cytoplasm] => M3Gacpail Prot Heparan Sulfate [extracellular]. HMR 9658, no gene assigned.
- M3Gacpail Prot Heparan Sulfate [extracellular] => M3Gacpail Prot Heparan Sulfate [cytoplasm]. HMR 9658 (reversible), no gene assigned.
- ({[(mannosyl),(phosphoethanolaminyl)]-dimannosyl},{phosphoethanolaminyl})-mannosyl-glucosaminyl-acylphosphatidylinositol-Protein (M4B) [cytoplasm] => ({[(mannosyl),(phosphoethanolaminyl)]-dimannosyl},{phosphoethanolaminyl})-mannosyl-glucosaminyl-acylphosphatidylinositol-Protein (M4B) [extracellular]. HMR 9663, no gene assigned.
- ({[(mannosyl),(phosphoethanolaminyl)]-dimannosyl},{phosphoethanolaminyl})-mannosyl-glucosaminyl-acylphosphatidylinositol-Protein (M4B) [extracellular] => ({[(mannosyl),(phosphoethanolaminyl)]-dimannosyl},{phosphoethanolaminyl})-mannosyl-glucosaminyl-acylphosphatidylinositol-Protein (M4B) [cytoplasm]. HMR 9663 (reversible), no gene assigned.
- 4-Hydroxyphenylacetate [cytoplasm] => 4-Hydroxyphenylacetate [extracellular]. Hydroxyphenylacetate transport via diffusion, no gene assigned.
- 4-Hydroxyphenylacetate [extracellular] => 4-Hydroxyphenylacetate [cytoplasm]. Hydroxyphenylacetate transport via diffusion (reversible), no gene assigned.
- 3-(3-Hydroxy-Phenyl)Propionate [extracellular] + Proton [extracellular] => 3-(3-Hydroxy-Phenyl)Propionate [cytoplasm] + Proton [cytoplasm]. 3-(3-hydroxyphenyl)propionate transport via proton symport, reversible, no gene assigned.
- 3-(3-Hydroxy-Phenyl)Propionate [cytoplasm] + Proton [cytoplasm] => 3-(3-Hydroxy-Phenyl)Propionate [extracellular] + Proton [extracellular]. 3-(3-hydroxyphenyl)propionate transport via proton symport, reversible (reversible), no gene assigned.
- 6 Alpha Hydroxy Taxol/ 6 Alpha Hydroxy Paclitaxel [extracellular] => 6 Alpha Hydroxy Taxol/ 6 Alpha Hydroxy Paclitaxel [cytoplasm]. Xenobiotic transport, no gene assigned.
- 6 Alpha Hydroxy Taxol/ 6 Alpha Hydroxy Paclitaxel [cytoplasm] => 6 Alpha Hydroxy Taxol/ 6 Alpha Hydroxy Paclitaxel [extracellular]. Xenobiotic transport (reversible), no gene assigned.
- Hexanoate (N-C6:0) [cytoplasm] => Hexanoate (N-C6:0) [extracellular]. Transport of Hexanoate (N-C6:0), Extracellular, no gene assigned.
- Hexanoate (N-C6:0) [extracellular] => Hexanoate (N-C6:0) [cytoplasm]. Transport of Hexanoate (N-C6:0), Extracellular (reversible), no gene assigned.
- Hexanoyl Coenzyme A (N-C6:0Coenzyme A) [cytoplasm] => Hexanoyl Coenzyme A (N-C6:0Coenzyme A) [extracellular]. Transport of Hexanoate, Cytosol, no gene assigned.
- Hexanoyl Coenzyme A (N-C6:0Coenzyme A) [extracellular] => Hexanoyl Coenzyme A (N-C6:0Coenzyme A) [cytoplasm]. Transport of Hexanoate, Cytosol (reversible), no gene assigned.
- Adenosine Triphosphate [cytoplasm] + Water [cytoplasm] + Hyocholic acid; gamma-Muricholate [cytoplasm] + 0.643202 prot_Q9CVX4 [cytoplasm] => Adenosine Diphosphate [cytoplasm] + Proton [cytoplasm] + Hyocholic acid; gamma-Muricholate [extracellular] + Orthophosphate [cytoplasm]. Hyocholic acid ABC bile acid transporter, encoded by Abcc3.
- Hyocholic acid; gamma-Muricholate [extracellular] + 2 Sodium [extracellular] + 1.04434 prot_A0A8V5KH54 [cytoplasm] => Hyocholic acid; gamma-Muricholate [cytoplasm] + 2 Sodium [cytoplasm]. Hyocholic acid transport via sodium cotransport, encoded by Slc10a1.
- Adenosine Triphosphate [cytoplasm] + Water [cytoplasm] + Hyocholic acid; gamma-Muricholate [cytoplasm] + 0.252748 prot_Q9JL39 [cytoplasm] => Adenosine Diphosphate [cytoplasm] + Proton [cytoplasm] + Hyocholic acid; gamma-Muricholate [extracellular] + Orthophosphate [cytoplasm]. Hyocholic acid ABC bile acid transporter, encoded by Abcb11.
- Hyocholic acid; gamma-Muricholate [extracellular] + 2 Sodium [extracellular] + 1.14157 prot_P70172 [cytoplasm] => Hyocholic acid; gamma-Muricholate [cytoplasm] + 2 Sodium [cytoplasm]. Hyocholic acid transport via sodium cotransport, encoded by Slc10a2.
- Adenosine Triphosphate [cytoplasm] + Water [cytoplasm] + Hyocholic acid; gamma-Muricholate [cytoplasm] + 0.313668 prot_Q9JL42 [cytoplasm] => Adenosine Diphosphate [cytoplasm] + Proton [cytoplasm] + Hyocholic acid; gamma-Muricholate [extracellular] + Orthophosphate [cytoplasm]. Hyocholic acid ABC bile acid transporter, encoded by Abcc2.
- Hyocholic acid; gamma-Muricholate [cytoplasm] => Hyocholic acid; gamma-Muricholate [endoplasmic_reticulum]. Bile salt transport (hyocholic acid), no gene assigned.
- Hyocholic acid; gamma-Muricholate [endoplasmic_reticulum] => Hyocholic acid; gamma-Muricholate [cytoplasm]. Bile salt transport (hyocholic acid) (reversible), no gene assigned.
- Hypoxanthine [extracellular] + 1.34553 prot_A0A494BAC3 [cytoplasm] => Hypoxanthine [cytoplasm]. Hypoxanthine transport, encoded by Slc29a2.
- Hypoxanthine [cytoplasm] + 1.34553 prot_A0A494BAC3 [cytoplasm] => Hypoxanthine [extracellular]. Hypoxanthine transport (reversible), encoded by Slc29a2.
- Adenosine Triphosphate [cytoplasm] + Water [cytoplasm] + Isochenodeoxycholic acid; 3beta,7alpha-Dihydroxy-5beta-cholanic acid [cytoplasm] + 86.4976 prot_Q9CVX4 [cytoplasm] => Adenosine Diphosphate [cytoplasm] + Proton [cytoplasm] + Isochenodeoxycholic acid; 3beta,7alpha-Dihydroxy-5beta-cholanic acid [extracellular] + Orthophosphate [cytoplasm]. Isochenodeoxycholic acid ABC bile acid transporter, encoded by Abcc3.
- Isochenodeoxycholic acid; 3beta,7alpha-Dihydroxy-5beta-cholanic acid [extracellular] + 2 Sodium [extracellular] + 1.04434 prot_A0A8V5KH54 [cytoplasm] => Isochenodeoxycholic acid; 3beta,7alpha-Dihydroxy-5beta-cholanic acid [cytoplasm] + 2 Sodium [cytoplasm]. Isochenodeoxycholic acid transport via sodium cotransport, encoded by Slc10a1.
- Adenosine Triphosphate [cytoplasm] + Water [cytoplasm] + Isochenodeoxycholic acid; 3beta,7alpha-Dihydroxy-5beta-cholanic acid [cytoplasm] + 33.9895 prot_Q9JL39 [cytoplasm] => Adenosine Diphosphate [cytoplasm] + Proton [cytoplasm] + Isochenodeoxycholic acid; 3beta,7alpha-Dihydroxy-5beta-cholanic acid [extracellular] + Orthophosphate [cytoplasm]. Isochenodeoxycholic acid ABC bile acid transporter, encoded by Abcb11.
- Isochenodeoxycholic acid; 3beta,7alpha-Dihydroxy-5beta-cholanic acid [extracellular] + 2 Sodium [extracellular] + 1.14157 prot_P70172 [cytoplasm] => Isochenodeoxycholic acid; 3beta,7alpha-Dihydroxy-5beta-cholanic acid [cytoplasm] + 2 Sodium [cytoplasm]. Isochenodeoxycholic acid transport via sodium cotransport, encoded by Slc10a2.
- Adenosine Triphosphate [cytoplasm] + Water [cytoplasm] + Isochenodeoxycholic acid; 3beta,7alpha-Dihydroxy-5beta-cholanic acid [cytoplasm] + 42.182 prot_Q9JL42 [cytoplasm] => Adenosine Diphosphate [cytoplasm] + Proton [cytoplasm] + Isochenodeoxycholic acid; 3beta,7alpha-Dihydroxy-5beta-cholanic acid [extracellular] + Orthophosphate [cytoplasm]. Isochenodeoxycholic acid ABC bile acid transporter, encoded by Abcc2.
- Adenosine Triphosphate [cytoplasm] + Water [cytoplasm] + Isochenodeoxycholic acid; 3beta,7alpha-Dihydroxy-5beta-cholanic acid [cytoplasm] + 599.388 prot_E9Q236 [cytoplasm] => Adenosine Diphosphate [cytoplasm] + Proton [cytoplasm] + Isochenodeoxycholic acid; 3beta,7alpha-Dihydroxy-5beta-cholanic acid [extracellular] + Orthophosphate [cytoplasm]. Isochenodeoxycholic acid ABC bile acid transporter, encoded by Abcc4.
- Isocitric Acid [extracellular] => Isocitric Acid [cytoplasm]. Transport of Isocitrate, no gene assigned.
- Isocitric Acid [cytoplasm] => Isocitric Acid [extracellular]. Transport of Isocitrate (reversible), no gene assigned.
- L-Iduronate [extracellular] => L-Iduronate [cytoplasm]. L-iduronate transport, extracellular, no gene assigned.
- L-Iduronate [cytoplasm] => L-Iduronate [extracellular]. L-iduronate transport, extracellular (reversible), no gene assigned.
- Proton [extracellular] + Isoleucyl-Arginyl-Isoleucine [extracellular] + 5.99371 prot_Q14BA3 [cytoplasm] => Proton [cytoplasm] + Isoleucyl-Arginyl-Isoleucine [cytoplasm]. Transport of IleArgIle, Extracellular, encoded by Slc15a1.